AGORA2 Bacillus cereus VD169: Vitamin B6 metabolism
Organism: Bacillus cereus VD169
7 reactions and 9 genes.

reaction | equation | compartment | EC | gene rule | PMID
PERD: Erythronate 4-phosphate (4per) dehydrogenase | 4-Phospho-D-erythronate + NAD+ ⇌ H+ + NADH + 2-Oxo-3-hydroxy-4-phosphobutanoate | cytosol | 1.1.1.290 | 1053241.3.2952_4.peg | -
OHPBAT: O-Phospho-4-hydroxy-L-threonine:2-oxoglutarate aminotransferase | L-glutamate + 2-Oxo-3-hydroxy-4-phosphobutanoate ⇌ 2-Oxoglutarate + O-Phospho-4-hydroxy-L-threonine | cytosol | 2.6.1.52 | 1053241.3.2953.peg | -
4HTHRS: 4-Hydroxy-L-threonine synthase | H2O + O-Phospho-4-hydroxy-L-threonine → 4-Hydroxy-L-threonine + phosphate | cytosol | 4.2.3.1 | WP_000276434.1 or IKA_RS08965 | -
PLPS: Pyridoxine biosynthesis glutamine amidotransferase | Glyceraldehyde 3-phosphate + L-glutamine + D-ribulose 5-phosphate(2-) → L-glutamate + 3 H2O + H+ + phosphate + Pyridoxal 5-phosphate | cytosol | 2.4.2.- | IKA_RS26380 or IKA_RS26375 | -
PYDAMK: Pyridoxamine Kinase | ATP + Pyridoxamine → ADP + H+ + Pyridoxamine 5-phosphate | cytosol | 2.7.1.35 | WP_000612682.1 or IKA_RS08970 | -
PYDXK: Pyridoxal Kinase | ATP + Pyridoxal → ADP + H+ + Pyridoxal 5-phosphate | cytosol | 2.7.1.35 | 1053241.3.5127_12.peg | -
PYDXNK: Pyridoxine Kinase | ATP + Pyridoxine → ADP + H+ + Pyridoxine 5-phosphate | cytosol | 2.7.1.35 | WP_000612682.1 or IKA_RS08970 | -